AGORA2 Lactobacillus salivarius NIAS840: Pentose and glucuronate interconversions
Organism: Lactobacillus salivarius NIAS840
12 reactions and 13 genes.
Reactions are grouped by the subsystem they have in other AGORA2 strains.

1. D-Arabinonate hydro-lyase
   D-Arabinonate <-> 2-Dehydro-3-deoxy-D-xylonate + H2O  (cytoplasm)
   Genes: WP_003701008.1

2. L-arabinitol:NADP oxidoreductase, EC 1.1.1.21
   L-arabinitol + NADP+ <-> L-arabinose + H+ + NADPH  (cytoplasm)
   Genes: NIAS840_RS00160 or NIAS840_RS09590

3. L-arabinose isomerase, EC 5.3.1.4
   L-arabinose <-> L-Ribulose  (cytoplasm)
   Genes: NIAS840_RS03010

4. 2-dehydro-3-deoxygluconokinase, EC 2.7.1.178, 2.7.1.45
   2-Dehydro-3-deoxy-D-gluconate + ATP -> 2-Dehydro-3-deoxy-D-gluconate 6-phosphate + ADP + H+  (cytoplasm)
   Genes: NIAS840_RS02875

5. GDP-L-galactose phosphorylase
   phosphate + GDP-L-galactose <-> D-galactopyranose 1-phosphate + GDP + H+  (cytoplasm)
   Genes: PTA89_RS04265

6. D-Galactono-1,4-lactone hydroxyacylhydrolase
   gamma-D-Galactonolactone + H2O <-> D-Galactonate + H+  (cytoplasm)
   Genes: pth

7. ATP:D-galacturonate 1-phosphotransferase
   ATP + D-Galacturonate <-> ADP + D-Galacturonate 1-phosphate  (cytoplasm)
   Genes: udk

8. L-ribulose-5-phosphate 3-epimerase
   L-Ribulose 5-phosphate <-> L-Xylulose 5-phosphate  (cytoplasm)
   Genes: 1029822.3.1768_38.peg

9. Rhamnulose-1-phosphate aldolase (xylulose-1-phosphate), EC 4.1.2.19
   L-Xylulose 1-phosphate -> Dihydroxyacetone phosphate + glycolaldehyde  (cytoplasm)
   Genes: NIAS840_RS02480

10. UDP galactose:undecaprenyl-phosphate galactose phosphotransferase
   Undecaprenyl phosphate + UDP-D-galactose(2-) <-> alpha-D-Galactosyl-diphosphoundecaprenol + UMP  (cytoplasm)
   Genes: NIAS840_RS02705

11. UDPglucoseNAD+ oxidoreductase, EC 1.1.1.22
   H2O + 2 NAD+ + UDPglucose <-> 3 H+ + 2 NADH + UDP-D-glucuronate  (cytoplasm)

12. xylose isomerase, EC 5.3.1.5
   aldehydo-D-xylose <-> D-xylulose  (cytoplasm)
   Genes: NIAS840_RS04680 or PTA89_RS02655

Genes: WP_003701008.1, NIAS840_RS00160, NIAS840_RS09590, NIAS840_RS03010, NIAS840_RS02875, PTA89_RS04265, pth, udk, 1029822.3.1768_38.peg, NIAS840_RS02480, NIAS840_RS02705, NIAS840_RS04680, PTA89_RS02655